AGORA2 Enterococcus faecium UAA1007: Plant polysaccharide degradation
Organism: Enterococcus faecium UAA1007
7 reactions and 3 genes.

1. arabinotriose arabinosidase, EC 3.2.1.55
   Arabinotriose + 2 H2O => 3 L-arabinose  (extracellular space)
   Genes: U9M_RS04300 or U9M_RS04325

2. a-galactosidase (melibiose), EC 3.2.1.22
   H2O + Melibiose => D-Galactose + D-glucose  (cytosol)
   Genes: U9M_RS09325

3. a-galactosidase (stachyose), EC 3.2.1.22
   H2O + Stachyose <=> D-Galactose + Raffinose  (cytosol)
   Genes: U9M_RS09325

4. Raffinose galactohydrolase, EC 3.2.1.22
   H2O + Raffinose => D-Galactose + Sucrose  (cytosol)
   Genes: U9M_RS09325

5. Beta-2-1 fructan degradation, extracellular, EC 3.2.1.65
   2 H2O + Kestose (2 fru, 1 glc inulin-type fructo-oligosaccharide) => 2 D-Fructose + D-glucose  (extracellular space)

6. Beta-2-1 fructan degradation, extracellular, EC 3.2.1.65
   4 H2O + Kestopentaose (4 fru, 1 glc inulin-type fructo-oligosaccharide) => 4 D-Fructose + D-glucose  (extracellular space)

7. Beta-2-1 fructan degradation, extracellular, EC 3.2.1.65
   3 H2O + Kestotetraose (3 fru, 1 glc inulin-type fructo-oligosaccharide) => 3 D-Fructose + D-glucose  (extracellular space)

Genes: U9M_RS04300, U9M_RS04325, U9M_RS09325